Published model iAbaylyiV4: acetoacetate degradation (to acetyl CoA)
Organism: Acinetobacter baylyi ADP1
2 reactions and 4 genes.
The model file names no subsystems; reactions are grouped by the subsystem or pathway that their identifiers have in BiGG, VMH, KEGG or MetaCyc, so a group may be only a fragment of its pathway.

1. acetoacetyl-coa transferase
   acetoacetate + acetyl-coa <=> acetoacetyl-coa + acetate  (cytosol)
   Genes: ACIAD_RS11410 and ACIAD_RS11415

2. acetyl-coa c-acetyltransferase
   acetoacetyl-coa + CoA <=> 2 acetyl-coa  (cytosol)
   Genes: ACIAD_RS11425 or ACIAD_RS03195